# Biosynthesis of cofactors - Bacillus sp. S3 (part 1 of 2)
KEGG pathway baca01240
Organism: Bacillus sp. S3 (Prokaryotes > Bacteria > Bacilli > Bacillus)
The steps and any description are KEGG's general ones. This genome's genes are matched to them by orthology.
Class: Pathway map

Riboflavin biosynthesis, plants and bacteria, GTP => riboflavin/FMN/FAD (module M00125, complete in this genome)
(1) GTP => 2,5-Diamino-6-(5-phospho-D-ribosylamino)pyrimidin-4(3H)-one. GTP + 4 H2O <=> Formate + 2,5-Diamino-6-(5-phospho-D-ribosylamino)pyrimidin-4(3H)-one + 2 Orthophosphate (R00425, EC 3.5.4.25). Catalysed by GTP cyclohydrolase II: FAY30_03855; 3,4-dihydroxy 2-butanone 4-phosphate synthase / GTP cyclohydrolase II: FAY30_10615.
(2) 2,5-Diamino-6-(5-phospho-D-ribosylamino)pyrimidin-4(3H)-one => 5-Amino-6-(5'-phosphoribosylamino)uracil. 2,5-Diamino-6-(5-phospho-D-ribosylamino)pyrimidin-4(3H)-one + H2O <=> 5-Amino-6-(5'-phosphoribosylamino)uracil + Ammonia (R03459, EC 3.5.4.26). Catalysed by diaminohydroxyphosphoribosylaminopyrimidine deaminase / 5-amino-6-(5-phosphoribosylamino)uracil reductase: ribD (FAY30_03850).
(3) 5-Amino-6-(5'-phosphoribosylamino)uracil => 5-Amino-6-(5'-phospho-D-ribitylamino)uracil. 5-Amino-6-(5'-phospho-D-ribitylamino)uracil + NADP+ <=> 5-Amino-6-(5'-phosphoribosylamino)uracil + NADPH + H+ (R03458, EC 1.1.1.193). Catalysed by diaminohydroxyphosphoribosylaminopyrimidine deaminase / 5-amino-6-(5-phosphoribosylamino)uracil reductase: ribD.
(4) 5-Amino-6-(5'-phospho-D-ribitylamino)uracil => 5-Amino-6-(1-D-ribitylamino)uracil. 5-Amino-6-(5'-phospho-D-ribitylamino)uracil + H2O <=> 5-Amino-6-(1-D-ribitylamino)uracil + Orthophosphate (R07280, EC 3.1.3.104). Catalysed by 5-amino-6-(5-phospho-D-ribitylamino)uracil phosphatase: FAY30_07475, FAY30_10585.
(5) New starting compound: D-Ribulose 5-phosphate => L-3,4-Dihydroxybutan-2-one 4-phosphate. D-Ribulose 5-phosphate <=> L-3,4-Dihydroxybutan-2-one 4-phosphate + Formate (R07281, EC 4.1.99.12). Catalysed by 3,4-dihydroxy 2-butanone 4-phosphate synthase / GTP cyclohydrolase II: FAY30_10615.
(6) 5-Amino-6-(1-D-ribitylamino)uracil + L-3,4-Dihydroxybutan-2-one 4-phosphate => 6,7-Dimethyl-8-(D-ribityl)lumazine. 5-Amino-6-(1-D-ribitylamino)uracil + L-3,4-Dihydroxybutan-2-one 4-phosphate <=> 6,7-Dimethyl-8-(D-ribityl)lumazine + 2 H2O + Orthophosphate (R04457, EC 2.5.1.78). Catalysed by 6,7-dimethyl-8-ribityllumazine synthase: FAY30_10620.
(7) 6,7-Dimethyl-8-(D-ribityl)lumazine => Riboflavin. 2 6,7-Dimethyl-8-(D-ribityl)lumazine <=> Riboflavin + 5-Amino-6-(1-D-ribitylamino)uracil (R00066, EC 2.5.1.9). Catalysed by riboflavin synthase: ribE (FAY30_10610).
(8) Riboflavin => FMN. ATP + Riboflavin <=> ADP + FMN (R00549, EC 2.7.1.26). Catalysed by riboflavin kinase / FMN adenylyltransferase: ribF (FAY30_09265), FAY30_13520.
(9) FMN => FAD. ATP + FMN <=> Diphosphate + FAD (R00161, EC 2.7.7.2). Catalysed by riboflavin kinase / FMN adenylyltransferase: ribF, FAY30_13520.

Menaquinone biosynthesis, chorismate (+ polyprenyl-PP) => menaquinol (module M00116, complete in this genome)
(1) Chorismate <=> Isochorismate (R01717, EC 5.4.4.2). Catalysed by menaquinone-specific isochorismate synthase: FAY30_18965.
(2) Isochorismate => 2-Succinyl-5-enolpyruvyl-6-hydroxy-3-cyclohexene-1-carboxylate. Isochorismate + 2-Oxoglutarate <=> 2-Succinyl-5-enolpyruvyl-6-hydroxy-3-cyclohexene-1-carboxylate + CO2 (R08165, EC 2.2.1.9). Catalysed by 2-succinyl-5-enolpyruvyl-6-hydroxy-3-cyclohexene-1-carboxylate synthase: menD (FAY30_18960).
(3) 2-Succinyl-5-enolpyruvyl-6-hydroxy-3-cyclohexene-1-carboxylate => (1R,6R)-6-Hydroxy-2-succinylcyclohexa-2,4-diene-1-carboxylate. 2-Succinyl-5-enolpyruvyl-6-hydroxy-3-cyclohexene-1-carboxylate <=> (1R,6R)-6-Hydroxy-2-succinylcyclohexa-2,4-diene-1-carboxylate + Pyruvate (R08166, EC 4.2.99.20). Catalysed by 2-succinyl-6-hydroxy-2,4-cyclohexadiene-1-carboxylate synthase: menH (FAY30_18955).
(4) (1R,6R)-6-Hydroxy-2-succinylcyclohexa-2,4-diene-1-carboxylate => 2-Succinylbenzoate. 2-Succinylbenzoate + H2O <=> (1R,6R)-6-Hydroxy-2-succinylcyclohexa-2,4-diene-1-carboxylate (R04031, EC 4.2.1.113). Catalysed by o-succinylbenzoate synthase: menC (FAY30_18940).
(5) 2-Succinylbenzoate => 2-Succinylbenzoyl-CoA. ATP + 2-Succinylbenzoate + CoA <=> AMP + Diphosphate + 2-Succinylbenzoyl-CoA (R04030, EC 6.2.1.26). Catalysed by o-succinylbenzoate---CoA ligase: menE (FAY30_18945).
(6) 2-Succinylbenzoyl-CoA => 1,4-Dihydroxy-2-naphthoyl-CoA. 2-Succinylbenzoyl-CoA <=> 1,4-Dihydroxy-2-naphthoyl-CoA + H2O (R07263, EC 4.1.3.36). Catalysed by naphthoate synthase: menB (FAY30_18950).
(7) 1,4-Dihydroxy-2-naphthoyl-CoA => 1,4-Dihydroxy-2-naphthoate. 1,4-Dihydroxy-2-naphthoyl-CoA + H2O <=> 1,4-Dihydroxy-2-naphthoate + CoA (R07262, EC 3.1.2.28). Catalysed by 1,4-dihydroxy-2-naphthoyl-CoA hydrolase: FAY30_19690.
(8) 1,4-Dihydroxy-2-naphthoate + all-trans-Polyprenyl diphosphate => Demethylmenaquinol. all-trans-Polyprenyl diphosphate + 1,4-Dihydroxy-2-naphthoate <=> Demethylmenaquinol + Diphosphate + CO2 (R10757, EC 2.5.1.74). Catalysed by 1,4-dihydroxy-2-naphthoate polyprenyltransferase: FAY30_18970.
(9) Demethylmenaquinol => Menaquinol. Demethylmenaquinol + S-Adenosyl-L-methionine <=> Menaquinol + S-Adenosyl-L-homocysteine (R09736, EC 2.1.1.163). Catalysed by demethylmenaquinone methyltransferase / 2-methoxy-6-polyprenyl-1,4-benzoquinol methylase: FAY30_15995.

Heme biosynthesis, bacteria, glutamyl-tRNA => coproporphyrin III => heme (module M00926, complete in this genome)
(1) L-Glutamyl-tRNA(Glu) => (S)-4-Amino-5-oxopentanoate. L-Glutamyl-tRNA(Glu) + NADPH + H+ <=> (S)-4-Amino-5-oxopentanoate + tRNA(Glu) + NADP+ (R04109, EC 1.2.1.70). Catalysed by glutamyl-tRNA reductase: FAY30_17950.
(2) (S)-4-Amino-5-oxopentanoate => 5-Aminolevulinate. 5-Aminolevulinate <=> (S)-4-Amino-5-oxopentanoate (R02272, EC 5.4.3.8). Catalysed by glutamate-1-semialdehyde 2,1-aminomutase: FAY30_06430, hemL (FAY30_17925).
(3) 5-Aminolevulinate => Porphobilinogen. 2 5-Aminolevulinate <=> Porphobilinogen + 2 H2O (R00036, EC 4.2.1.24). Catalysed by porphobilinogen synthase: hemB (FAY30_17930).
(4) Porphobilinogen => Hydroxymethylbilane. 4 Porphobilinogen + H2O <=> Hydroxymethylbilane + 4 Ammonia (R00084, EC 2.5.1.61). Catalysed by hydroxymethylbilane synthase: hemC (FAY30_17940).
(5) Hydroxymethylbilane => Uroporphyrinogen III. Hydroxymethylbilane <=> Uroporphyrinogen III + H2O (R03165, EC 4.2.1.75). Catalysed by uroporphyrinogen-III synthase: FAY30_17935; uroporphyrinogen III methyltransferase / synthase: cobA (FAY30_02070).
(6) Uroporphyrinogen III => Coproporphyrinogen III. Uroporphyrinogen III <=> Coproporphyrinogen III + 4 CO2 (R03197, EC 4.1.1.37). Catalysed by uroporphyrinogen decarboxylase: hemE (FAY30_07225).
(7) Coproporphyrinogen III => Coproporphyrin III. Coproporphyrinogen III + 3 Oxygen <=> Coproporphyrin III + 3 Hydrogen peroxide (R04178, EC 1.3.3.15). Catalysed by protoporphyrinogen/coproporphyrinogen III oxidase: hemY (FAY30_07235).
(8) Coproporphyrin III => Fe-coproporphyrin III. Fe-coproporphyrin III + 2 H+ <=> Coproporphyrin III + Fe2+ (R11329, EC 4.99.1.9). Catalysed by protoporphyrin/coproporphyrin ferrochelatase: hemH (FAY30_07230).
(9) Fe-coproporphyrin III => Heme. Fe-coproporphyrin III + 2 Hydrogen peroxide <=> Heme + 2 CO2 + 4 H2O (R11522, EC 1.3.98.5). Catalysed by hydrogen peroxide-dependent heme synthase: FAY30_25240.

Siroheme biosynthesis, glutamyl-tRNA => siroheme (module M00846, complete in this genome)
(1) L-Glutamyl-tRNA(Glu) => (S)-4-Amino-5-oxopentanoate. Reaction R04109 (FAY30_17950), as in step 1 of module M00926.
(2) (S)-4-Amino-5-oxopentanoate => 5-Aminolevulinate. Reaction R02272 (FAY30_06430, hemL), as in step 2 of module M00926.
(3) 5-Aminolevulinate => Porphobilinogen. Reaction R00036 (hemB), as in step 3 of module M00926.
(4) Porphobilinogen => Hydroxymethylbilane. Reaction R00084 (hemC), as in step 4 of module M00926.
(5) Hydroxymethylbilane => Uroporphyrinogen III. Reaction R03165 (FAY30_17935, cobA), as in step 5 of module M00926.
(6) Uroporphyrinogen III => Precorrin 2. 2 S-Adenosyl-L-methionine + Uroporphyrinogen III <=> 2 S-Adenosyl-L-homocysteine + Precorrin 2 (R03194, EC 2.1.1.107). Catalysed by uroporphyrin-III C-methyltransferase: cobA (FAY30_11400); uroporphyrinogen III methyltransferase / synthase: cobA.
(7) Precorrin 2 => Sirohydrochlorin. Precorrin 2 + NAD+ <=> Sirohydrochlorin + NADH + H+ (R03947, EC 1.3.1.76). Catalysed by precorrin-2 dehydrogenase: FAY30_02080.
(8) Sirohydrochlorin => Siroheme. Siroheme + 2 H+ <=> Fe2+ + Sirohydrochlorin (R02864, EC 4.99.1.4). Catalysed by sirohydrochlorin ferrochelatase: FAY30_02075, FAY30_11405.

Tetrahydrofolate biosynthesis, GTP => THF (module M00126, complete in this genome)
(1) GTP => Formamidopyrimidine nucleoside triphosphate. GTP + H2O <=> Formamidopyrimidine nucleoside triphosphate (R00428, EC 3.5.4.16). Catalysed by GTP cyclohydrolase IA: folE (FAY30_16010).
(2) Formamidopyrimidine nucleoside triphosphate => 2,5-Diaminopyrimidine nucleoside triphosphate. Formamidopyrimidine nucleoside triphosphate + H2O <=> 2,5-Diaminopyrimidine nucleoside triphosphate + Formate (R05046, EC 3.5.4.16). Catalysed by GTP cyclohydrolase IA: folE.
(3) 2,5-Diaminopyrimidine nucleoside triphosphate <=> 2,5-Diamino-6-(5'-triphosphoryl-3',4'-trihydroxy-2'-oxopentyl)-amino-4-oxopyrimidine (R05048, EC 3.5.4.16). Catalysed by GTP cyclohydrolase IA: folE.
(4) 2,5-Diamino-6-(5'-triphosphoryl-3',4'-trihydroxy-2'-oxopentyl)-amino-4-oxopyrimidine => 7,8-Dihydroneopterin 3'-triphosphate. 7,8-Dihydroneopterin 3'-triphosphate + H2O <=> 2,5-Diamino-6-(5'-triphosphoryl-3',4'-trihydroxy-2'-oxopentyl)-amino-4-oxopyrimidine (R04639, EC 3.5.4.16). Catalysed by GTP cyclohydrolase IA: folE.
(5) 7,8-Dihydroneopterin 3'-triphosphate => Dihydroneopterin phosphate. Reaction R04638. No gene is listed for this step.
(6) Dihydroneopterin phosphate => 7,8-Dihydroneopterin. Reaction R04621. No gene is listed for this step.
  Alternative to steps 5-6: 7,8-Dihydroneopterin 3'-triphosphate => 7,8-Dihydroneopterin. 7,8-Dihydroneopterin 3'-triphosphate + 3 H2O <=> 7,8-Dihydroneopterin + 3 Orthophosphate (R04620, EC 3.1.3.1). Catalysed by alkaline phosphatase: FAY30_04755.
(7) 7,8-Dihydroneopterin => 6-(Hydroxymethyl)-7,8-dihydropterin. 7,8-Dihydroneopterin <=> Glycolaldehyde + 6-(Hydroxymethyl)-7,8-dihydropterin (R03504, EC 4.1.2.25). Catalysed by 7,8-dihydroneopterin aldolase/epimerase/oxygenase: folB (FAY30_00435).
(8) 6-(Hydroxymethyl)-7,8-dihydropterin => 6-Hydroxymethyl-7,8-dihydropterin diphosphate. ATP + 6-(Hydroxymethyl)-7,8-dihydropterin <=> AMP + 6-Hydroxymethyl-7,8-dihydropterin diphosphate (R03503, EC 2.7.6.3). Catalysed by 2-amino-4-hydroxy-6-hydroxymethyldihydropteridine diphosphokinase: folK (FAY30_00440).
(9) From the product of step 7: 6-(Hydroxymethyl)-7,8-dihydropterin => Dihydropteroate. 6-(Hydroxymethyl)-7,8-dihydropterin + 4-Aminobenzoate <=> Dihydropteroate + H2O (R03066, EC 2.5.1.15). Catalysed by dihydropteroate synthase: folP (FAY30_00430).
(10) From the product of step 8: 6-Hydroxymethyl-7,8-dihydropterin diphosphate => Dihydropteroate. 6-Hydroxymethyl-7,8-dihydropterin diphosphate + 4-Aminobenzoate <=> Diphosphate + Dihydropteroate (R03067, EC 2.5.1.15). Catalysed by dihydropteroate synthase: folP.
(11) Dihydropteroate => Dihydrofolate. ATP + Dihydropteroate + L-Glutamate <=> ADP + Orthophosphate + Dihydrofolate (R02237, EC 6.3.2.12, 6.3.2.17). Catalysed by dihydrofolate synthase / folylpolyglutamate synthase: FAY30_17900.
(12) Dihydrofolate <=> Tetrahydrofolate. Tetrahydrofolate + NAD+ <=> Dihydrofolate + NADH + H+ (R00936, EC 1.5.1.3). Catalysed by dihydrofolate reductase: FAY30_15460. Alternatively: Tetrahydrofolate + NADP+ <=> Dihydrofolate + NADPH + H+ (R00939, EC 1.5.1.3). Catalysed by dihydrofolate reductase: FAY30_15460.

Pyrimidine ribonucleotide biosynthesis, UMP => UDP/UTP,CDP/CTP (module M00052, complete in this genome)
(1) UMP <=> UDP. ATP + UMP <=> ADP + UDP (R00158, EC 2.7.4.22). Catalysed by uridylate kinase: FAY30_09190.
(2) UDP <=> UTP. ATP + UDP <=> ADP + UTP (R00156, EC 2.7.4.6). Catalysed by nucleoside-diphosphate kinase: FAY30_15985.
(3) UTP => CTP. ATP + UTP + Ammonia <=> ADP + Orthophosphate + CTP (R00571, EC 6.3.4.2). Catalysed by CTP synthase: FAY30_25095. Alternatively: ATP + UTP + L-Glutamine + H2O <=> ADP + Orthophosphate + CTP + L-Glutamate (R00573, EC 6.3.4.2). Catalysed by CTP synthase: FAY30_25095.
(4) CTP <=> CDP. ATP + CDP <=> ADP + CTP (R00570, EC 2.7.4.6). Catalysed by nucleoside-diphosphate kinase: FAY30_15985.

NAD biosynthesis, aspartate => quinolinate => NAD (module M00115, complete in this genome)
(1) L-Aspartate => Iminoaspartate. L-Aspartate + Oxygen <=> Iminoaspartate + Hydrogen peroxide (R00481, EC 1.4.3.16). Catalysed by L-aspartate oxidase: nadB (FAY30_04210).
(2) Iminoaspartate => Quinolinate. Quinolinate + 2 H2O + Orthophosphate <=> Iminoaspartate + Glycerone phosphate (R04292, EC 2.5.1.72). Catalysed by quinolinate synthase: nadA (FAY30_04220).
(3) Quinolinate => Nicotinate D-ribonucleotide. Nicotinate D-ribonucleotide + Diphosphate + CO2 <=> Quinolinate + 5-Phospho-alpha-D-ribose 1-diphosphate (R03348, EC 2.4.2.19). Catalysed by nicotinate-nucleotide pyrophosphorylase (carboxylating): nadC (FAY30_04215).
(4) Nicotinate D-ribonucleotide => Deamino-NAD+. ATP + Nicotinate D-ribonucleotide <=> Diphosphate + Deamino-NAD+ (R03005, EC 2.7.7.18). Catalysed by nicotinate-nucleotide adenylyltransferase: FAY30_17395.
(5) Deamino-NAD+ => NAD+. ATP + Deamino-NAD+ + Ammonia <=> AMP + Diphosphate + NAD+ (R00189, EC 6.3.1.5). Catalysed by NAD+ synthase: nadE (FAY30_20050).

Pantothenate biosynthesis, valine/L-aspartate => pantothenate (module M00119, complete in this genome)
(1) L-Valine <=> 3-Methyl-2-oxobutanoic acid. L-Valine + 2-Oxoglutarate <=> 3-Methyl-2-oxobutanoic acid + L-Glutamate (R01214, EC 2.6.1.42). Catalysed by branched-chain amino acid aminotransferase: FAY30_03685, ilvE (FAY30_05525).
(2) 3-Methyl-2-oxobutanoic acid => 2-Dehydropantoate. 5,10-Methylenetetrahydrofolate + 3-Methyl-2-oxobutanoic acid + H2O <=> Tetrahydrofolate + 2-Dehydropantoate (R01226, EC 2.1.2.11). Catalysed by 3-methyl-2-oxobutanoate hydroxymethyltransferase: panB (FAY30_15860).
(3) 2-Dehydropantoate => (R)-Pantoate. (R)-Pantoate + NADP+ <=> 2-Dehydropantoate + NADPH + H+ (R02472, EC 1.1.1.169). Catalysed by 2-dehydropantoate 2-reductase: FAY30_08660.
(4) New starting compound: L-Aspartate => beta-Alanine. L-Aspartate <=> beta-Alanine + CO2 (R00489, EC 4.1.1.11). Catalysed by aspartate 1-decarboxylase: panD (FAY30_15850).
(5) (R)-Pantoate + beta-Alanine => Pantothenate. ATP + (R)-Pantoate + beta-Alanine <=> AMP + Diphosphate + Pantothenate (R02473, EC 6.3.2.1). Catalysed by pantoate--beta-alanine ligase: FAY30_15855.

Coenzyme A biosynthesis, pantothenate => CoA (module M00120, complete in this genome)
(1) Pantothenate => D-4'-Phosphopantothenate. ATP + Pantothenate <=> ADP + D-4'-Phosphopantothenate (R03018, EC 2.7.1.33). Catalysed by type III pantothenate kinase: FAY30_00410.
(2) D-4'-Phosphopantothenate => (R)-4'-Phosphopantothenoyl-L-cysteine. CTP + D-4'-Phosphopantothenate + L-Cysteine <=> CMP + Diphosphate + (R)-4'-Phosphopantothenoyl-L-cysteine (R04231, EC 6.3.2.5). Catalysed by phosphopantothenoylcysteine decarboxylase / phosphopantothenate---cysteine ligase: coaBC (FAY30_08915).
(3) (R)-4'-Phosphopantothenoyl-L-cysteine => Pantetheine 4'-phosphate. (R)-4'-Phosphopantothenoyl-L-cysteine <=> Pantetheine 4'-phosphate + CO2 (R03269, EC 4.1.1.36). Catalysed by phosphopantothenoylcysteine decarboxylase / phosphopantothenate---cysteine ligase: coaBC.
(4) Pantetheine 4'-phosphate => Dephospho-CoA. ATP + Pantetheine 4'-phosphate <=> Diphosphate + Dephospho-CoA (R03035, EC 2.7.7.3). Catalysed by pantetheine-phosphate adenylyltransferase: coaD (FAY30_08595).
(5) Dephospho-CoA => CoA. ATP + Dephospho-CoA <=> ADP + CoA (R00130, EC 2.7.1.24). Catalysed by dephospho-CoA kinase: FAY30_18235.

Molybdenum cofactor biosynthesis, GTP => molybdenum cofactor (module M00880, complete in this genome)
(1) GTP => (8S)-3',8-Cyclo-7,8-dihydroguanosine 5'-triphosphate. GTP + S-Adenosyl-L-methionine + Reduced acceptor <=> (8S)-3',8-Cyclo-7,8-dihydroguanosine 5'-triphosphate + 5'-Deoxyadenosine + L-Methionine + Acceptor (R09394, EC 4.1.99.22). Catalysed by GTP 3',8-cyclase: moaA (FAY30_07495).
(2) (8S)-3',8-Cyclo-7,8-dihydroguanosine 5'-triphosphate => Precursor Z. (8S)-3',8-Cyclo-7,8-dihydroguanosine 5'-triphosphate + H2O <=> Precursor Z + Diphosphate (R11372, EC 4.6.1.17). Catalysed by cyclic pyranopterin monophosphate synthase: moaC (FAY30_01585).
(3) Precursor Z => Molybdopterin. Precursor Z + 2 Thiocarboxy-[sulfur-carrier protein] <=> Molybdopterin + 2 Sulfur-carrier protein (R09395, EC 2.8.1.12). Catalysed by molybdopterin synthase catalytic subunit: FAY30_25280.
(4) Molybdopterin => Adenylated molybdopterin. ATP + Molybdopterin <=> Diphosphate + Adenylated molybdopterin (R09726, EC 2.7.7.75). Catalysed by molybdopterin adenylyltransferase: FAY30_18400.
(5) Adenylated molybdopterin => Molybdoenzyme molybdenum cofactor. Adenylated molybdopterin + Molybdate <=> Molybdoenzyme molybdenum cofactor + AMP + H2O (R09735, EC 2.10.1.1). Catalysed by molybdopterin molybdotransferase: FAY30_07505, FAY30_25285, FAY30_25290.

Adenine ribonucleotide biosynthesis, IMP => ADP,ATP (module M00049, complete in this genome)
(1) IMP => N6-(1,2-Dicarboxyethyl)-AMP. GTP + IMP + L-Aspartate <=> GDP + Orthophosphate + N6-(1,2-Dicarboxyethyl)-AMP (R01135, EC 6.3.4.4). Catalysed by adenylosuccinate synthase: FAY30_25785.
(2) N6-(1,2-Dicarboxyethyl)-AMP => AMP. N6-(1,2-Dicarboxyethyl)-AMP <=> Fumarate + AMP (R01083, EC 4.3.2.2). Catalysed by adenylosuccinate lyase: purB (FAY30_01910).
(3) AMP => ADP. ATP + AMP <=> 2 ADP (R00127, EC 2.7.4.3). Catalysed by adenylate kinase: FAY30_00740.
(4) ADP => ATP. ATP + NDP <=> ADP + Nucleoside triphosphate (R00331, EC 2.7.4.6). Catalysed by nucleoside-diphosphate kinase: FAY30_15985.

C1-unit interconversion, prokaryotes (module M00140, complete in this genome)
(1) Tetrahydrofolate => 5,10-Methylenetetrahydrofolate. 5,10-Methylenetetrahydrofolate + Glycine + H2O <=> Tetrahydrofolate + L-Serine (R00945, EC 2.1.2.1). Catalysed by glycine hydroxymethyltransferase: FAY30_13645, FAY30_24980.
(2) 5,10-Methylenetetrahydrofolate <=> 5,10-Methenyltetrahydrofolate. 5,10-Methylenetetrahydrofolate + NADP+ <=> 5,10-Methenyltetrahydrofolate + NADPH (R01220, EC 1.5.1.5). Catalysed by methylenetetrahydrofolate dehydrogenase (NADP+) / methenyltetrahydrofolate cyclohydrolase: folD (FAY30_16650).
(3) 5,10-Methenyltetrahydrofolate <=> 10-Formyltetrahydrofolate. 5,10-Methenyltetrahydrofolate + H2O <=> 10-Formyltetrahydrofolate + H+ (R01655, EC 3.5.4.9). Catalysed by methylenetetrahydrofolate dehydrogenase (NADP+) / methenyltetrahydrofolate cyclohydrolase: folD.
(4) 10-Formyltetrahydrofolate => Tetrahydrofolate. Tetrahydrofolate + Formate + ATP <=> ADP + Orthophosphate + 10-Formyltetrahydrofolate (R00943, EC 6.3.4.3). Catalysed by formate--tetrahydrofolate ligase: FAY30_15570.

Lipoic acid biosynthesis, animals and bacteria, octanoyl-ACP => dihydrolipoyl-H => dihydrolipoyl-E2 (module M00883, complete in this genome)
(1) Octanoyl-[acp] => [Glycine cleavage system H]-N6-octanoyl-L-lysine. Octanoyl-[acp] + Glycine cleavage system H <=> [Glycine cleavage system H]-N6-octanoyl-L-lysine + Acyl-carrier protein (R12428, EC 2.3.1.181). Catalysed by lipoyl(octanoyl) transferase: FAY30_16865.
(2) [Glycine cleavage system H]-N6-octanoyl-L-lysine => Dihydrolipoylprotein. [Glycine cleavage system H]-N6-octanoyl-L-lysine + [Fe-S] cluster scaffold protein carrying a [4Fe-4S]2+ cluster + 2 S-Adenosyl-L-methionine + 2 Reduced [2Fe-2S] ferredoxin + 8 H+ <=> Dihydrolipoylprotein + [Fe-S] cluster scaffold protein + 2 Hydrogen sulfide + 4 Fe2+ + 2 L-Methionine + 2 5'-Deoxyadenosine + 2 Oxidized [2Fe-2S] ferredoxin (R12424, EC 2.8.1.8). Catalysed by lipoyl synthase: lipA (FAY30_19800).
(3) Dihydrolipoylprotein => Enzyme N6-(dihydrolipoyl)lysine. Dihydrolipoylprotein + Lipoyl-carrier protein E2 <=> Glycine cleavage system H + Enzyme N6-(dihydrolipoyl)lysine (R12432, EC 2.3.1.204). Catalysed by lipoyl-[GcvH]:protein N-lipoyltransferase: FAY30_25230.

Heme biosynthesis, plants and bacteria, glutamate => heme (module M00121, partly present)
(1) L-Glutamate => L-Glutamyl-tRNA(Glu). tRNA(Glu) + L-Glutamate + ATP <=> L-Glutamyl-tRNA(Glu) + Diphosphate + AMP (R05578, EC 6.1.1.24). Catalysed by nondiscriminating glutamyl-tRNA synthetase: FAY30_00520.
(2) L-Glutamyl-tRNA(Glu) => (S)-4-Amino-5-oxopentanoate. Reaction R04109 (FAY30_17950), as in step 1 of module M00926.
(3) (S)-4-Amino-5-oxopentanoate => 5-Aminolevulinate. Reaction R02272 (FAY30_06430, hemL), as in step 2 of module M00926.
(4) 5-Aminolevulinate => Porphobilinogen. Reaction R00036 (hemB), as in step 3 of module M00926.
(5) Porphobilinogen => Hydroxymethylbilane. Reaction R00084 (hemC), as in step 4 of module M00926.
(6) Hydroxymethylbilane => Uroporphyrinogen III. Reaction R03165 (FAY30_17935, cobA), as in step 5 of module M00926.
(7) Uroporphyrinogen III => Coproporphyrinogen III. Reaction R03197 (hemE), as in step 6 of module M00926.
(8) Coproporphyrinogen III => Protoporphyrinogen IX. Coproporphyrinogen III + 2 S-Adenosyl-L-methionine <=> Protoporphyrinogen IX + 2 CO2 + 2 L-Methionine + 2 5'-Deoxyadenosine (R06895, EC 1.3.98.3). Catalysed by oxygen-independent coproporphyrinogen III oxidase: FAY30_07090, FAY30_17310.
(9) Protoporphyrinogen IX => Protoporphyrin. Protoporphyrinogen IX + 3 Oxygen <=> Protoporphyrin + 3 Hydrogen peroxide (R03222, EC 1.3.3.4). Catalysed by protoporphyrinogen/coproporphyrinogen III oxidase: hemY. Alternatively: Protoporphyrinogen IX + 3 Quinone <=> Protoporphyrin + 3 Hydroquinone (R09489, EC 1.3.5.3). Catalysed by menaquinone-dependent protoporphyrinogen oxidase: FAY30_11185.
(10) Protoporphyrin => Heme. Protoporphyrin + Fe2+ <=> Heme + 2 H+ (R00310, EC 4.98.1.1). Catalysed by protoporphyrin/coproporphyrin ferrochelatase: hemH.
